AGORA2 Clostridium hathewayi WAL 18680: Unassigned
Organism: Clostridium hathewayi WAL 18680
4 reactions and 11 genes.

1. Oxaloacetate Decarboxylase, EC 1.1.1.38, 1.1.1.40, 4.1.1.-, 4.1.1.3
   H+ + Oxaloacetate -> CO2 + Pyruvate  (cytosol)
   Genes: HMPREF9473_RS11050 or (HMPREF9473_RS11045 or HMPREF9473_RS00210 or HMPREF9473_RS00045)
   KEGG R00219; MetaNetX MNXR102097

2. ATP:(R)-Glycerate 3-Phosphotransferase Ec:2.7.1.31
   ATP + D-glycerate -> 3-Phospho-D-glycerate + ADP + H+  (cytosol)
   Genes: HMPREF9473_RS13305 or (WP_006778598.1 or HMPREF9473_RS03085) or (WP_006781185.1 or HMPREF9473_RS16245 or HMPREF9473_RS15935)
   MetaNetX MNXR2756

3. Isocitrate:NADP+ Oxidoreductase (Decarboxylating) Ec:1.1.1.42
   Isocitrate + NADP+ <-> oxalatosuccinate(3-) + H+ + NADPH  (cytosol)
   Genes: HMPREF9473_RS07730
   KEGG R01899; MetaNetX MNXR105340

4. Oxalosuccinate:NADP+ Oxidoreductase (Decarboxylating) Ec:1.1.1.42
   oxalatosuccinate(3-) + H+ -> 2-Oxoglutarate + CO2  (cytosol)
   Genes: HMPREF9473_RS07730
   KEGG R00268; MetaNetX MNXR105305